One subsystem of P_copri_DSM18205 (cumbof/muODE), a genome-scale metabolic model of an organism or community that the file does not name: 3 reactions and 1 gene.

- H2O + Glycerone-phosphate → Phosphate + Glycerone in the cytosol. Glycerone phosphate phosphohydrolase (alkaline optimum) (EC 3.1.3.1), no gene assigned. KEGG R01010; MetaNetX MNXR95764.
- H2O + Thiamine phosphate → Phosphate + Thiamin in the cytosol. thiamin monophosphate phosphohydrolase (EC 3.1.3.100), encoded by NZ_GG662010_1_221. KEGG R02135; MetaNetX MNXR104823.
- H2O + 4-Nitrophenyl phosphate → Phosphate + PNP in the cytosol. 4-Nitrophenyl phosphate phosphohydrolase (EC 3.1.3.1), no gene assigned. KEGG R03024; MetaNetX MNXR107896.

Subsystem: phosphate acquisition